One subsystem of IAI1 (PaulineGHG/aucomana), a genome-scale metabolic model of an organism or community that the file does not name: 4 reactions and 5 genes.

- sucrose + phosphate -> α-D-glucopyranose 1-phosphate + β-D-fructofuranose in the cytosol. disaccharide glucosyltransferase, encoded by ECIAI1_1334.
- β-D-fructofuranose + ATP -> H+ + β-D-fructofuranose 6-phosphate + ADP in the cytosol. Fructokinase, encoded by (ECIAI1_2427) or (ECIAI1_0394).
- D-glucopyranose 6-phosphate <-> β-D-fructofuranose 6-phosphate in the cytosol. glucosephosphate isomerase, encoded by ECIAI1_4250.
- α-D-glucopyranose 1-phosphate <-> D-glucopyranose 6-phosphate in the cytosol. phosphoglucomutase, encoded by ECIAI1_0667.

Subsystem: sucrose degradation IV (sucrose phosphorylase)